beta-Alanine metabolism in Enterobacter asburiae
Subsystem of 61645.240 (emmamglass/ProbioticsAndWomensHealth), a genome-scale metabolic model of Enterobacter asburiae. It holds 9 reactions and 11 genes.
The model file names no subsystems; reactions are grouped by the subsystem or pathway that their identifiers have in BiGG, VMH, KEGG or MetaCyc, so a group may be only a fragment of its pathway.
The model names genes by KEGG entries, such as enx:NI40_010455. These are probably homologs, not this organism's own genes.

- 3-Hydroxypropanoyl-CoA <=> H2O + Acrylyl-CoA in the cytosol. 3-Hydroxypropionyl-CoA hydro-lyase (EC 4.2.1.116, 4.2.1.17), encoded by enx:NI40_010455 or eau:DI57_19555 or eau:DI57_03475 or dex:HWD60_13890.
- Acrylyl-CoA + FADH2 => FAD + Propionyl-CoA in the cytosol. Propanoyl-Coa:(Acceptor) 2,3-Oxidoreductase (EC 1.3.99.3), encoded by rop:ROP_26640.
- 1,3-Propanediamine + H2O + O2 => 3-Aminopropanal + NH3 + H2O2 in the cytosol. Primary-Amine Oxidase (EC 1.4.3.21, 1.4.3.22, 1.4.3.6), encoded by eau:DI57_08545.
- H2O + NAD + 3-Aminopropanal <=> NADH + 2 H+ + beta-Alanine in the cytosol. 3-aminopropanal:NAD+ oxidoreductase (EC 1.2.1.-, 1.2.1.19, 1.2.1.3), encoded by enx:NI40_002755.
- ATP + beta-Alanine + Pantoate => PPi + AMP + PAN + 2 H+ in the cytosol. Pantoate:Beta-Alanine Ligase (Amp-Forming) (EC 6.3.2.1), encoded by eau:DI57_14705.
- 2-Oxoglutarate + beta-Alanine <=> L-Glutamate + 3-Oxopropanoate in the cytosol. 3-Aminopropanoate:2-oxoglutarate aminotransferase (EC 2.6.1.19, 2.6.1.55), encoded by eau:DI57_17175.
- NAD + CoA + 3-Oxopropanoate <=> NADH + CO2 + Acetyl-CoA in the cytosol. 3-Oxopropanoate:NAD+ oxidoreductase (decarboxylating, (EC 1.2.1.18, 1.2.1.27), encoded by enx:NI40_016395.
- NADP + CoA + 3-Oxopropanoate <=> NADPH + CO2 + Acetyl-CoA in the cytosol. 3-Oxopropanoate:NADP+ oxidoreductase (decarboxylating, (EC 1.2.1.18), encoded by enx:NI40_016395.
- L-Aspartate + H+ => beta-Alanine + CO2 in the cytosol. L-Aspartate 1-Carboxy-Lyase (Beta-Alanine-Forming) (EC 4.1.1.11, 4.1.1.15), encoded by eclz:LI64_04105.

Genes: eau:DI57_14705, enx:NI40_010455, eau:DI57_19555, eau:DI57_03475, dex:HWD60_13890, eau:DI57_08545, eau:DI57_17175, enx:NI40_002755, rop:ROP_26640, eclz:LI64_04105, enx:NI40_016395